Arginine and proline metabolism in Methylobacterium aquaticum
Subsystem of KBase model GCF_001548015.1, a genome-scale metabolic model of Methylobacterium aquaticum. It holds 25 reactions and 32 genes.
The model file names no subsystems; reactions are grouped by the subsystem or pathway that their identifiers have in BiGG, VMH, KEGG or MetaCyc, so a group may be only a fragment of its pathway.

- trans-4-Hydroxy-L-proline <=> cis-4-Hydroxy-D-proline in the cytosol. trans-4-Hydroxy-L-proline 2-epimerase (EC 5.1.1.8), encoded by Maq22A_RS06710.
- NH3 + 2,5-Dioxopentanoate => H2O + H+ + 1-Pyrroline-4-hydroxy-2-carboxylate in the cytosol. 1-Pyrroline-4-hydroxy-2-carboxylate aminohydrolase (decyclizing) (EC 3.5.4.22), encoded by Maq22A_RS24785.
- Acetyl-CoA + Spermidine => CoA + H+ + N8-Acetylspermidine in the cytosol. Spermidine acetyltransferase (N8) (EC 2.3.1.57), encoded by Maq22A_RS05140.
- 2-Oxoglutarate + N-Acetylornithine <=> L-Glutamate + 2-Acetamido-5-oxopentanoate in the cytosol. N2-Acetyl-L-ornithine:2-oxoglutarate aminotransferase (EC 2.6.1.11), encoded by Maq22A_RS08975.
- ATP + L-Glutamate <=> ADP + L-Glutamyl 5-phosphate in the cytosol. ATP:L-glutamate 5-phosphotransferase (EC 2.7.2.11), encoded by Maq22A_RS02005.
- NADPH + H+ + L-Glutamyl 5-phosphate => NADP + Phosphate + L-Glutamate5-semialdehyde in the cytosol. L-glutamate-5-semialdehyde:NADP+ 5-oxidoreductase (phosphorylating) (EC 1.2.1.41), encoded by Maq22A_RS19520.
- L-Glutamate5-semialdehyde => H2O + H+ + 1-Pyrroline-5-carboxylate in the cytosol. L-glutamate 5-semialdehyde dehydratase (spontaneous), no gene assigned.
- FAD + L-Proline <=> FADH2 + 1-Pyrroline-5-carboxylate in the cytosol. Proline dehydrogenase (EC 1.5.99.8), encoded by Maq22A_RS18195.
- NADP + L-Proline <=> NADPH + 2 H+ + 1-Pyrroline-5-carboxylate in the cytosol. L-Proline:NADP+ 5-oxidoreductase (EC 1.5.1.2), encoded by Maq22A_RS24070.
- NAD + L-Proline <=> NADH + 2 H+ + 1-Pyrroline-5-carboxylate in the cytosol. L-Proline:NAD+ 5-oxidoreductase (EC 1.5.1.2), encoded by Maq22A_RS24070.
- H2O + NAD + L-Glutamate5-semialdehyde => NADH + L-Glutamate + 2 H+ in the cytosol. L-Glutamate 5-semialdehyde:NAD+ oxidoreductase (EC 1.2.1.88, 1.5.1.12), encoded by Maq22A_RS18195.
- Acetyl-CoA + L-Glutamate => CoA + H+ + N-Acetyl-L-glutamate in the cytosol. Acetyl-CoA:L-glutamate N-acetyltransferase (EC 2.3.1.1), encoded by Maq22A_RS22460.
- L-Glutamate + N-Acetylornithine <=> Ornithine + N-Acetyl-L-glutamate in the cytosol. N2-Acetyl-L-ornithine:L-glutamate N-acetyltransferase (EC 2.3.1.35), encoded by Maq22A_RS22460.
- Ornithine + H+ => CO2 + Putrescine in the cytosol. L-ornithine carboxy-lyase (putrescine-forming) (EC 4.1.1.17), encoded by Maq22A_RS23240.
- Ornithine => NH3 + L-Proline in the cytosol. L-ornithine ammonia-lyase (cyclizing; L-proline-forming) (EC 4.3.1.12), encoded by Maq22A_RS17270 and Maq22A_RS04805.
- H2O + N-Acetylornithine <=> Acetate + Ornithine in the cytosol. N2-Acetyl-L-ornithine amidohydrolase (EC 3.5.1.14, 3.5.1.16), encoded by Maq22A_RS11180 and Maq22A_RS08950 and Maq22A_RS30435 and Maq22A_RS23355.
- Ornithine + Carbamoylphosphate => Phosphate + H+ + Citrulline in the cytosol. Carbamoyl-phosphate:L-ornithine carbamoyltransferase (EC 2.1.3.3), encoded by Maq22A_RS08970.
- ATP + N-Acetyl-L-glutamate <=> ADP + n-acetylglutamyl-phosphate in the cytosol. ATP:N-acetyl-L-glutamate 5-phosphotransferase (EC 2.7.2.8), encoded by Maq22A_RS04035 and Maq22A_RS04045.
- NADPH + H+ + n-acetylglutamyl-phosphate => NADP + Phosphate + 2-Acetamido-5-oxopentanoate in the cytosol. N-acetyl-L-glutamate-5-semialdehyde:NADP+ 5-oxidoreductase (phosphrylating) (EC 1.2.1.38), encoded by Maq22A_RS25525 and Maq22A_RS13890.
- H2O + 4-Guanidinobutanamide => NH3 + 4-Guanidinobutanoate in the cytosol. 4-Guanidinobutanamide amidohydrolase (EC 3.5.1.4), encoded by Maq22A_RS22935.
- H2O + L-Arginine => Ornithine + Urea in the cytosol. L-Arginine amidinohydrolase (EC 3.5.3.1), encoded by Maq22A_RS17275.
- FAD + trans-4-Hydroxy-L-proline <=> FADH2 + 3-Hydroxy-L-1-pyrroline-5-carboxylate in the cytosol. trans-4-Hydroxy-L-proline:(acceptor) oxidoreductase (EC 1.5.-.-), encoded by Maq22A_RS18195.
- H2O + NADP + 4-Aminobutanal => NADPH + 2 H+ + GABA in the cytosol. 4-Aminobutyraldehyde:NAD+ oxidoreductase (EC 1.2.1.3), encoded by Maq22A_RS13775 and Maq22A_RS11115 and Maq22A_RS20100 and Maq22A_RS11190.
- H2O + NAD + 4-Aminobutanal => NADH + 2 H+ + GABA in the cytosol. 4-aminobutanal:NAD+ 1-oxidoreductase (EC 1.2.1.-, 1.2.1.19, 1.2.1.3), encoded by Maq22A_RS11190 and Maq22A_RS13775 and Maq22A_RS11115 and Maq22A_RS20100.
- H2O + 3 H+ + Allophanate => 2 CO2 + 2 NH3 in the cytosol. Urea-1-carboxylate amidohydrolase (EC 3.5.1.54), encoded by Maq22A_RS24340 or (Maq22A_RS32375 and Maq22A_RS32370 and Maq22A_RS24115 and Maq22A_RS24120).